One subsystem of Path2Models BMID000000142038, a genome-scale metabolic model of Blochmannia vafer (strain BVAF): 1 reaction and 1 gene.
The model assigns no subsystems; reactions are grouped by the KEGG pathway of their KEGG reaction, so a group may be only a fragment of its pathway. Arrows are two-way because the pipeline did not curate directions.

1. D-alanine:D-alanine ligase (ADP-forming), EC 6.3.2.4
   H(+) + D-alanyl-D-alanine + ADP + phosphate <=> 2 D-alanine zwitterion + ATP  (intracellular)
   Genes: BVAF_475
   KEGG R01150

Subsystem: D-Alanine metabolism